One subsystem of blankName (saracardoso/Metabolic_Models), a genome-scale metabolic model of Homo sapiens: 455 reactions and 65 genes (part 3 of 3).

301. RE3172R
   3(S)-hydroxy-docosa-10,13,16,19-all-cis-tetraenoyl-CoA <=> H2O + trans,cis,cis,cis,cis-2,10,13,16,19-docosapentaenoyl-CoA  (endoplasmic reticulum)
   Genes: ELOVL1
   Evidence: PMID 10970790

302. RE3169R, EC 1.1.1.35
   H+ + NADPH + trans,cis,cis,cis,cis-2,10,13,16,19-docosapentaenoyl-CoA <=> 10,13,16,19-docosatetraenoyl-CoA + NADP+  (endoplasmic reticulum)
   Genes: ELOVL1
   Evidence: PMID 10970790

303. RE3174R
   10,13,16,19-docosatetraenoyl-CoA + H+ + malonyl-CoA => CO2 + CoA + 3-oxo-tetracosa-12,15,18,21-all-cis-tetraenoyl-CoA  (endoplasmic reticulum)
   Genes: ELOVL5 or ELOVL1 or ELOVL6 or ELOVL2
   Evidence: PMID 10970790

304. RE3175R
   H+ + NADPH + 3-oxo-tetracosa-12,15,18,21-all-cis-tetraenoyl-CoA <=> NADP+ + 3(S)-hydroxy-tetracosa-12,15,18,21-all-cis-tetraenoyl-CoA  (endoplasmic reticulum)
   Genes: ELOVL1
   Evidence: PMID 10970790

305. RE3176R
   3(S)-hydroxy-tetracosa-12,15,18,21-all-cis-tetraenoyl-CoA <=> H2O + trans,cis,cis,cis,cis-2,12,15,18,21-tetracosapentaenoyl-CoA  (endoplasmic reticulum)
   Genes: ELOVL1
   Evidence: PMID 10970790
   MetaNetX MNXR103827

306. RE3173R
   H+ + NADPH + trans,cis,cis,cis,cis-2,12,15,18,21-tetracosapentaenoyl-CoA <=> 12,15,18,21-tetracosatetraenoyl-CoA + NADP+  (endoplasmic reticulum)
   Genes: ELOVL1
   Evidence: PMID 10970790
   MetaNetX MNXR103824

307. RE3120R, EC 1.2.1.48
   (5Z,8Z,11Z,14Z,17Z)-eicosapentaenoyl-CoA + H+ + malonyl-CoA => CO2 + CoA + 3-oxo-docosa-7,10,13,16,19-all-cis-pentaenoyl-CoA  (endoplasmic reticulum)
   Genes: ELOVL5 or ELOVL1 or ELOVL6 or ELOVL2
   Evidence: PMID 10970790

308. RE3121R, EC 6.2.1.24
   H+ + NADPH + 3-oxo-docosa-7,10,13,16,19-all-cis-pentaenoyl-CoA <=> NADP+ + 3(S)-hydroxy-docosa-7,10,13,16,19-all-cis-pentaenoyl-CoA  (endoplasmic reticulum)
   Genes: ELOVL1
   Evidence: PMID 10970790

309. RE3122R, EC 1.2.1.48
   3(S)-hydroxy-docosa-7,10,13,16,19-all-cis-pentaenoyl-CoA <=> H2O + 2-trans-7,10,13,16,19-all-cis-docosahexaenoyl-CoA  (endoplasmic reticulum)
   Genes: ELOVL1
   Evidence: PMID 10970790

310. RE3119R, EC 1.14.11.18
   H+ + NADPH + 2-trans-7,10,13,16,19-all-cis-docosahexaenoyl-CoA <=> (7Z,10Z,13Z,16Z,19Z)-docosapentaenoyl-CoA + NADP+  (endoplasmic reticulum)
   Genes: ELOVL1
   Evidence: PMID 10970790

311. RE3147C
   (4Z,7Z,10Z,13Z,16Z,19Z)-docosahexaenoyl-CoA + 3 H+ + NADPH <=> (7Z,10Z,13Z,16Z)-docosatetraenoyl-CoA + NADP+  (cytosol)
   Evidence: PMID 10970790

312. RE3148C
   (7Z,10Z,13Z,16Z)-docosatetraenoyl-CoA + malonyl-CoA => 3-oxo-tetracosa-9,12,15,18,21-all-cis-pentaenoyl-CoA + CO2 + CoA + H+  (cytosol)
   Genes: ELOVL5 or ELOVL4 or ELOVL6 or ELOVL2
   Evidence: PMID 10970790 Closed in the default model.

313. RE3147R
   (4Z,7Z,10Z,13Z,16Z,19Z)-docosahexaenoyl-CoA + 3 H+ + NADPH <=> (7Z,10Z,13Z,16Z)-docosatetraenoyl-CoA + NADP+  (endoplasmic reticulum)
   Genes: ELOVL1
   Evidence: PMID 10970790

314. RE3161R
   H+ + linoleoyl-CoA + malonyl-CoA => CO2 + CoA + 3-oxoeicosa-cis,cis-11,14-dienoyl-CoA  (endoplasmic reticulum)
   Genes: ELOVL5 or ELOVL1 or ELOVL6 or ELOVL2
   Evidence: PMID 10970790

315. RE3162R
   H+ + NADPH + 3-oxoeicosa-cis,cis-11,14-dienoyl-CoA <=> NADP+ + (3S)-hydroxy-eicosa-cis,cis-11,14-dienoyl-CoA  (endoplasmic reticulum)
   Genes: ELOVL1
   Evidence: PMID 10970790

316. RE3163R
   (3S)-hydroxy-eicosa-cis,cis-11,14-dienoyl-CoA <=> H2O + trans,cis,cis-2,11,14-eicosatrienoyl-CoA  (endoplasmic reticulum)
   Genes: ELOVL1
   Evidence: PMID 10970790

317. RE3164R
   H+ + NADPH + trans,cis,cis-2,11,14-eicosatrienoyl-CoA <=> (11Z,14Z)-eicosadienoyl-CoA + NADP+  (endoplasmic reticulum)
   Genes: ELOVL1
   Evidence: PMID 10970790

318. RE3165R
   dihomo-gamma-linolenoyl-CoA + H+ + malonyl-CoA => CO2 + CoA + 3-oxo-docosa-cis,cis,cis-10,13,16-trienoyl-CoA  (endoplasmic reticulum)
   Genes: ELOVL5 or ELOVL1 or ELOVL6 or ELOVL2
   Evidence: PMID 10970790

319. RE3166R, EC 6.2.1.3
   H+ + NADPH + 3-oxo-docosa-cis,cis,cis-10,13,16-trienoyl-CoA <=> NADP+ + 3(S)-hydroxy-10,13,16-all-cis-docosatrienoyl-CoA  (endoplasmic reticulum)
   Genes: ELOVL1
   Evidence: PMID 10970790

320. RE3167R, EC 1.3.1.70
   3(S)-hydroxy-10,13,16-all-cis-docosatrienoyl-CoA <=> H2O + trans,cis,cis,cis-2,10,13,16-docosatetraenoyl-CoA  (endoplasmic reticulum)
   Genes: ELOVL1
   Evidence: PMID 10970790

321. RE3168R, EC 2.3.1.16
   H+ + NADPH + trans,cis,cis,cis-2,10,13,16-docosatetraenoyl-CoA <=> 10,13,16-docosatrienoyl-CoA + NADP+  (endoplasmic reticulum)
   Genes: ELOVL1
   Evidence: PMID 10970790

322. Transport of 2-Methylcrotonoyl Coenzyme A into Cytosol
   tiglyl-CoA [mitochondria] <=> tiglyl-CoA [cytosol]
   Genes: DBI
   Evidence: PMID 20511713, 11859412, 16908521, 8001684
   MetaNetX MNXR94807

323. Transport of (R)-3-Hydroxybutanoyl Coenzyme A into Cytosol
   (R)-3-hydroxybutanoyl-CoA [mitochondria] <=> (R)-3-hydroxybutanoyl-CoA [cytosol]
   Genes: DBI
   Evidence: PMID 20511713, 11859412, 16908521, 8001684
   MetaNetX MNXR94892

324. Transport of Decenoyl Carnitine into Extra Cellular Space
   Decenoyl Carnitine [cytosol] => Decenoyl Carnitine [extracellular]
   Evidence: PMID 19720082 Closed in the default model.

325. Transport of Butyryl Carnitine into the Extra Cellular Space, EC 1.1.1.62
   O-butanoylcarnitine [cytosol] => O-butanoylcarnitine [extracellular]
   Evidence: PMID 19720082
   MetaNetX MNXR96415 Closed in the default model.

326. Transport of Octenoyl Carnitine into the Extra Cellular Space
   Octenoyl Carnitine [cytosol] => Octenoyl Carnitine [extracellular]
   Evidence: PMID 12828998 Closed in the default model.

327. Transport of Octanoyl Carnitine into the Extra Cellular Space
   L-octanoylcarnitine [cytosol] => L-octanoylcarnitine [extracellular]
   Evidence: PMID 19720082
   MetaNetX MNXR96429 Closed in the default model.

328. Transport of Decanoate (N-C10:0) into the E.R. by Diffusion
   decanoic acid [cytosol] <=> decanoic acid [endoplasmic reticulum]
   Evidence: PMID 20086080, 16829065, 19801636, 10446294
   MetaNetX MNXR97181

329. Fatty Acid Omega Oxidation (Mc10->W-Ohmc10), Endoplasmatic Reticulum
   H+ + NADPH + O2 + decanoic acid => H2O + NADP+ + W-Hydroxydecanoicacid  (endoplasmic reticulum)
   Genes: CYP4F2 and CYP4F3
   MetaNetX MNXR99380

330. Transport of W-Hydroxydecanoic Acid by Diffusion
   W-Hydroxydecanoicacid [endoplasmic reticulum] <=> W-Hydroxydecanoicacid [cytosol]
   Evidence: PMID 10331655, 11478366
   MetaNetX MNXR102185

331. Fatty Acid Omega Oxidation (W-Ohmc10->Dc10)
   H2O + 2 NAD+ + W-Hydroxydecanoicacid => 3 H+ + 2 NADH + Sebacicacid  (cytosol)
   Genes: ALDH3A2 and ADH5
   MetaNetX MNXR99381

332. Activation of Sebacic Acidd
   ATP + CoA + Sebacicacid => AMP + PPi + Sebacoyl Coenzyme A  (cytosol)
   Evidence: PMID 16103133
   MetaNetX MNXR104305 Closed in the default model.

333. Transport of Sebacic Acid into Cytosol (Diffusion)
   Sebacicacid [peroxisome] <=> Sebacicacid [cytosol]
   Evidence: PMID 20086080, 16829065, 19801636, 10446294
   MetaNetX MNXR104306

334. Transport of Dodecenoyl Carnitine into Extra Cellular Space
   Dodecenoyl Carnitine [cytosol] => Dodecenoyl Carnitine [extracellular]
   Evidence: PMID 20026021 Closed in the default model.

335. Transport of Decadienoyl Carnitine into the Extra Cellular Space
   Decadienoyl Carnitine [cytosol] => Decadienoyl Carnitine [extracellular]
   Evidence: PMID 21215187 Closed in the default model.

336. Absorption Or Uptake of 13-Docosenoic Acid into Cells
   ATP [cytosol] + cis-erucic acid [extracellular] + CoA [cytosol] => AMP [cytosol] + PPi [cytosol] + 13-Docosenoyl Coenzyme A [cytosol]
   Genes: SLC27A5 or SLC27A6 or SLC27A1 or SLC27A2 or SLC27A3 or SLC27A4
   Evidence: PMID 16868315, 17901542, 16357361, 17495600

337. Transport of Docosanoic Acid by Diffusion
   behenic acid [cytosol] <=> behenic acid [endoplasmic reticulum]
   Evidence: PMID 10331655, 11478365

338. Fatty Acid Omega Oxidation by Hydroxylases (C22->C22Dc), Endoplasmatic Reticulum
   behenic acid + 2 H+ + 3 NADPH + 3 O2 => 4 H2O + 3 NADP+ + Docosanedioicacid  (endoplasmic reticulum)
   Genes: CYP4F2 and CYP4F3
   Evidence: PMID 15716582, 19783438

339. Transport of Docosanedioic Acid by Diffusion
   Docosanedioicacid [endoplasmic reticulum] <=> Docosanedioicacid [cytosol]
   Evidence: PMID 10331655, 11478366

340. Excretion of Docosanedioic Acid
   Docosanedioicacid [cytosol] <=> Docosanedioicacid [extracellular]
   Evidence: PMID 15716582

341. Fatty Acid Omega Oxidation (C22->W-Ohc22), Endoplasmatic Reticulum
   behenic acid + NADPH + O2 => H2O + NADP+ + W-Hydroxydocosanoicacid  (endoplasmic reticulum)
   Genes: CYP4F2 and CYP4F3
   Evidence: PMID 15716582, 19783438

342. Transport of W-Hydroxydocosanoic Acid by Diffusion
   W-Hydroxydocosanoicacid [endoplasmic reticulum] <=> W-Hydroxydocosanoicacid [cytosol]
   Evidence: PMID 10331655, 11478366

343. Fatty Acid Omega Oxidation (W-Ohc22->C22Dc)
   H2O + 2 NAD+ + W-Hydroxydocosanoicacid => 2 H+ + 2 NADH + Docosanedioicacid  (cytosol)
   Genes: ALDH3A2 and ADH5
   Evidence: PMID 15716582

344. Fatty Acid Beta Oxidation (C10:1->C8:0), Peroxisomal
   (2E)-decenoyl-CoA + CoA + H2O + NAD+ => acetyl-CoA + H+ + NADH + octanoyl-CoA  (peroxisome)
   Genes: ACAA1 and EHHADH and HSD17B4
   Evidence: PMID 20558530 Closed in the default model.

345. Fatty Acid Beta Xoidation (C12:1->C10), Peroxisomal
   (2E)-dodecenoyl-CoA + CoA + H2O + NAD+ => acetyl-CoA + decanoyl-CoA + H+ + NADH  (peroxisome)
   Genes: ACAA1 and EHHADH and HSD17B4
   Evidence: PMID 10709653, 11296696, 11330072, 16766224

346. Fatty Acid Alpha Oxidation (2-Hydroxyphytanoyl Coenzyme A) (NADP), Peroxisomal
   2-hydroxyphytanoyl-CoA + H2O + NADP+ => formyl-CoA + 2 H+ + NADPH + pristanic acid  (peroxisome)
   Genes: ALDH3A2 and HACL1
   Evidence: PMID 11356164, 8144536
   MetaNetX MNXR99292

347. Fatty Acid Alpha Oxidation (2-Hydroxyphytanoyl Coenzyme A) (NAD), Peroxisomal
   2-hydroxyphytanoyl-CoA + H2O + NAD+ => formyl-CoA + 2 H+ + NADH + pristanic acid  (peroxisome)
   Genes: ALDH3A2 and HACL1
   Evidence: PMID 11591435
   MetaNetX MNXR99293 Closed in the default model.

348. Fatty Acid Omega Oxidation (C16->W-Ohc16), Endoplasmatic Reticulum
   H+ + NADPH + O2 + palmitate => H2O + NADP+ + 16-hydroxyhexadecanoic acid  (endoplasmic reticulum)
   Genes: CYP4F2 and CYP4F3
   Evidence: PMID 4703570, 9827430, 15060085

349. Transport of W-Hydroxypalmitic Acid by Diffusion
   16-hydroxyhexadecanoic acid [endoplasmic reticulum] <=> 16-hydroxyhexadecanoic acid [cytosol]
   Evidence: PMID 10331655, 11478366

350. Fatty Acid Omega Oxidation (W-Ohc16->C16Dc)
   16-hydroxyhexadecanoic acid + H2O + 2 NAD+ => 3 H+ + 2 NADH + Hexadecanediocacid  (cytosol)
   Genes: ALDH3A2 and ADH5
   Evidence: PMID 15060085, 4062873

351. Transport of Hexadecanedioc Acid by Diffusion
   Hexadecanediocacid [cytosol] <=> Hexadecanediocacid [endoplasmic reticulum]
   Evidence: PMID 10331655, 11478366

352. Fatty Acid Activation (C16Dc), Endoplasmatic Reticulum
   ATP + CoA + Hexadecanediocacid => AMP + PPi + Hexadecanedioyl Coenzyme A  (endoplasmic reticulum)
   Genes: ACSL5
   Evidence: PMID 15060085, 4062873

353. Transport of Hexadecanedioyl Coa
   Hexadecanedioyl Coenzyme A [endoplasmic reticulum] <=> Hexadecanedioyl Coenzyme A [cytosol]
   Genes: DBI
   Evidence: PMID 20511713, 11859412, 16908521, 8001684

354. Transport of Hexadecanedioyl Coa
   Hexadecanedioyl Coenzyme A [endoplasmic reticulum] => Hexadecanedioyl Coenzyme A [peroxisome]
   Genes: DBI
   Evidence: PMID 20511713, 11859412, 16908521, 8001684

355. Fatty Acid Beta Oxidation (C16Dc->C14Dc), Peroxisomal
   CoA + H2O + NAD+ + O2 + Hexadecanedioyl Coenzyme A => acetyl-CoA + H+ + H2O2 + NADH + Tetradecanedioyl Coenzyme A  (peroxisome)
   Genes: ACAA1 and EHHADH and HSD17B4 and ACOX1
   Evidence: PMID 15060085, 9827430

356. Fatty Acid Beta Oxidation (C14Dc->C12Dc), Peroxisomal
   CoA + H2O + NAD+ + O2 + Tetradecanedioyl Coenzyme A => acetyl-CoA + H+ + H2O2 + NADH + Dodecanedioyl Coenzyme A  (peroxisome)
   Genes: ACAA1 and EHHADH and HSD17B4 and ACOX1
   Evidence: PMID 15060085, 9827430, 12651823

357. Thioesterification of Dodecanedioyl Coenzyme A for Release into Cytosol
   H2O + Dodecanedioyl Coenzyme A => CoA + H+ + Dodecanedioic Acid  (peroxisome)
   Genes: ACOT8
   Evidence: PMID 15007068, 18538142, 16141203

358. Transport of Dodecanedioic Acid by Diffusion
   Dodecanedioic Acid [peroxisome] <=> Dodecanedioic Acid [cytosol]
   Evidence: PMID 20086080, 16829065, 19801636, 10446294

359. Activation of Dodecanedioic Acid
   ATP + CoA + Dodecanedioic Acid => AMP + PPi + Dodecanedioyl Coenzyme A  (cytosol)
   Evidence: PMID 16103133 Closed in the default model.

360. Fatty Acid Beta Oxidation (C12Dc->C10Dc), Peroxisomal
   CoA + H2O + NAD+ + O2 + Dodecanedioyl Coenzyme A => acetyl-CoA + H+ + H2O2 + NADH + Sebacoyl Coenzyme A  (peroxisome)
   Genes: ACAA1 and EHHADH and HSD17B4 and ACOX1
   Evidence: PMID 15060085, 9827430, 20543534 Closed in the default model.

361. Fatty Acid Beta Oxidation (C10Dc->C8Dc)
   CoA + H2O + NAD+ + O2 + Sebacoyl Coenzyme A => acetyl-CoA + H+ + H2O2 + NADH + Suberyl Coenzyme A  (peroxisome)
   Genes: ACAA1 and EHHADH and HSD17B4 and ACOX1
   Evidence: PMID 15060085, 9827430 Closed in the default model.

362. Fatty Acid Beta Oxidation (C8Dc->C6Dc), Peroxisomal
   CoA + H2O + NAD+ + O2 + Suberyl Coenzyme A => acetyl-CoA + H+ + H2O2 + NADH + Adipoyl Coenzyme A  (peroxisome)
   Genes: ACAA1 and EHHADH and HSD17B4 and ACOX1
   Evidence: PMID 15060085, 9827430 Closed in the default model.

363. Production of Adipoyl Carnitine
   L-carnitine + Adipoyl Coenzyme A <=> CoA + Adipoyl Carnitine  (peroxisome)
   Genes: CROT
   Evidence: PMID 15060085, 18264800, 20560540
   MetaNetX MNXR95475

364. Thioesterification of Adipoyl Coenzyme A for Release into Cytosol
   H2O + Adipoyl Coenzyme A => CoA + H+ + Adipic Acid  (peroxisome)
   Genes: ACOT8
   Evidence: PMID 15007068, 18538142, 16141203
   MetaNetX MNXR95476

365. Transport into Cytosol (Diffusion)
   Adipic Acid [peroxisome] <=> Adipic Acid [cytosol]
   Evidence: PMID 20086080, 16829065, 19801636, 10446294
   MetaNetX MNXR95474

366. Activation of Adipic Acid for Formation of Adipoyl Carnitine
   ATP + CoA + Adipic Acid => AMP + PPi + Adipoyl Coenzyme A  (cytosol)
   Evidence: PMID 16103133
   MetaNetX MNXR95473 Closed in the default model.

367. Fatty Acid Beta Oxidation (C6Dc->C4Dc), Peroxisomal
   CoA + H2O + NAD+ + O2 + Adipoyl Coenzyme A => acetyl-CoA + H+ + H2O2 + NADH + succinyl-CoA  (peroxisome)
   Genes: ACAA1 and EHHADH and HSD17B4 and ACOX1
   Evidence: PMID 15060085, 9827430 Closed in the default model.

368. Production of Succinyl Carnitine
   L-carnitine + succinyl-CoA <=> CoA + Succinyl Carnitine  (peroxisome)
   Genes: CROT
   Evidence: PMID 15060085, 18264800, 20560540
   MetaNetX MNXR104616

369. Thioesterification of Succinyl Coenzyme A for Release into Cytosol
   H2O + succinyl-CoA => CoA + H+ + succinate  (peroxisome)
   Genes: ACOT8 or ACOT4
   Evidence: PMID 15007068, 18538142, 16141203
   Rhea 11517, 11516; MetaNetX MNXR104617

370. Formation of 3-Hydroxy-Adipoyl Coa, EC 1.3.3.6, 4.2.1.17
   H2O + O2 + Adipoyl Coenzyme A => H2O2 + 3-Hydroxy-Adipoyl Coenzyme A  (peroxisome)
   Genes: (EHHADH and ACOX1) or (ECH1 and ACOX1)
   Evidence: PMID 2739576 Closed in the default model.

371. Formation of 3-Hydroxy-Adipate
   H2O + 3-Hydroxy-Adipoyl Coenzyme A => CoA + H+ + 3-Hydroxy-Adipate  (peroxisome)
   Evidence: PMID 2739576 Closed in the default model.

372. Thioesterification of Suberyl Coenzyme A for Release into Cytosol
   H2O + Suberyl Coenzyme A => CoA + H+ + Suberic Acid  (peroxisome)
   Genes: ACOT8
   Evidence: PMID 15007068, 18538142, 16141203
   MetaNetX MNXR104277

373. Transport of Suberic Acid into Cytosol (Diffusion)
   Suberic Acid [peroxisome] <=> Suberic Acid [cytosol]
   Evidence: PMID 20086080, 16829065, 19801636, 10446294
   MetaNetX MNXR104609

374. Activation of Suberic Acid for Formation of Suberyl Carnitine
   ATP + CoA + Suberic Acid => AMP + PPi + Suberyl Coenzyme A  (cytosol)
   Evidence: PMID 16103133
   MetaNetX MNXR104610 Closed in the default model.

375. Production of Suberyl Carnitine
   L-carnitine + Suberyl Coenzyme A <=> CoA + Suberyl Carnitine  (peroxisome)
   Genes: CROT
   Evidence: PMID 15060085, 18264800, 20560540
   MetaNetX MNXR96430

376. Formation of 3-Hydoxy-Suberyl Coa, EC 1.3.3.6, 4.2.1.17
   H2O + O2 + Suberyl Coenzyme A => H2O2 + 3-Hydoxy-Suberyl Coenzyme A  (peroxisome)
   Genes: (EHHADH and ACOX1) or (ECH1 and ACOX1) Closed in the default model.

377. Formation of 3-Hydoxy-Suberic Acid
   H2O + 3-Hydoxy-Suberyl Coenzyme A => CoA + H+ + 3-Hydoxy-Suberic Acid  (peroxisome) Closed in the default model.

378. Production of Sebacoyl Carnitine
   L-carnitine + Sebacoyl Coenzyme A <=> CoA + Sebacoyl Carnitine  (peroxisome)
   Genes: CROT
   Evidence: PMID 15060085, 18264800, 20560540
   MetaNetX MNXR96375

379. Thioesterification of Sebacoylcoa for Release into Cytosol
   H2O + Sebacoyl Coenzyme A => CoA + H+ + Sebacicacid  (peroxisome)
   Genes: ACOT8
   Evidence: PMID 15007068, 18538142, 16141203
   MetaNetX MNXR104307

380. Formation of 3-Hydroxy-Sebacoyl Coa, EC 1.3.3.6, 4.2.1.17
   H2O + O2 + Sebacoyl Coenzyme A => H2O2 + 3-Hydroxy-Sebacoyl Coenzyme A  (peroxisome)
   Genes: (EHHADH and ACOX1) or (ECH1 and ACOX1)
   Evidence: PMID 8295400, 14708889, 1444166 Closed in the default model.

381. Formation of 3-Hydroxy-Sebacic Acid
   H2O + 3-Hydroxy-Sebacoyl Coenzyme A => CoA + H+ + 3-Hydroxy-Sebacic Acid  (peroxisome)
   Evidence: PMID 8295400, 14708889, 1444166 Closed in the default model.

382. Production of Dodecanedioyl Carnitine
   L-carnitine + Dodecanedioyl Coenzyme A <=> CoA + Dodecanedioyl Carnitine  (peroxisome)
   Genes: CROT
   Evidence: PMID 15060085, 18264800, 20560540

383. Fatty Acid Beta Oxidation (C17->C15), Mitochondrial
   CoA + FAD + H2O + heptadecanoyl-CoA + NAD+ => acetyl-CoA + FADH2 + H+ + NADH + pentadecanoyl-CoA  (mitochondria)
   Genes: ACADVL and HADHA and HADHB
   Evidence: PMID 18391478
   MetaNetX MNXR99311

384. Beta Oxidation of Long Chain Fatty Acid (Odd Chain), EC 1.3.99.3
   6 CoA + 6 FAD + 6 H2O + 6 NAD+ + pentadecanoyl-CoA => 6 acetyl-CoA + 6 FADH2 + 6 H+ + 6 NADH + propanoyl-CoA  (mitochondria)
   Genes: ACADM or ACADS
   Evidence: PMID 2565344
   MetaNetX MNXR99291

385. Fatty Acid Beta Oxidation (C15->C13), Mitochondrial
   CoA + FAD + H2O + NAD+ + pentadecanoyl-CoA => acetyl-CoA + FADH2 + H+ + NADH + Tridecanoyl Coenzyme A  (mitochondria)
   Genes: ACADVL and HADHA and HADHB
   Evidence: PMID 18391478

386. Fatty Acid Beta Oxidation (C13->C11), Mitochondrial
   CoA + FAD + H2O + NAD+ + Tridecanoyl Coenzyme A => acetyl-CoA + FADH2 + H+ + NADH + Undecanoyl Coenzyme A  (mitochondria)
   Genes: ACADVL and HADHA and HADHB
   Evidence: PMID 18391478

387. Fatty Acid Beta Oxidation (C11->C9), Mitochondrial
   CoA + FAD + H2O + NAD+ + Undecanoyl Coenzyme A => acetyl-CoA + FADH2 + H+ + NADH + Nonanoyl Coenzyme A  (mitochondria)
   Genes: ACADM and ECHS1 and HADH and ACAA2
   Evidence: PMID 18391478

388. Fatty Acid Beta Oxidation (C9->C7), Mitochondrial
   CoA + FAD + H2O + NAD+ + Nonanoyl Coenzyme A => acetyl-CoA + FADH2 + H+ + NADH + Heptanoyl Coenzyme A  (mitochondria)
   Genes: ACADM and ECHS1 and HADH and ACAA2
   Evidence: PMID 18391478

389. Fatty Acid Beta Oxidation (C7->C5), Mitochondrial
   CoA + FAD + H2O + NAD+ + Heptanoyl Coenzyme A => acetyl-CoA + FADH2 + H+ + NADH + Pentanoyl Coenzyme A  (mitochondria)
   Genes: ACADM and ECHS1 and HADH and ACAA2
   Evidence: PMID 18391478

390. Fatty Acid Beta Oxidation (C5->C3), Mitochondrial
   CoA + FAD + H2O + NAD+ + Pentanoyl Coenzyme A => acetyl-CoA + FADH2 + H+ + NADH + propanoyl-CoA  (mitochondria)
   Genes: ACADS and ECHS1 and HADH and ACAA2
   Evidence: PMID 10200137

391. Fatty Acid Beta Oxidation (C18:2->C16:2), Mitochondrial
   CoA + FAD + H2O + linoleoyl-CoA + NAD+ => acetyl-CoA + FADH2 + H+ + NADH + 7,10-Hexadecadienoyl Coenzyme A  (mitochondria)
   Genes: ACADVL and HADHA and HADHB

392. Fatty Acid Beta Oxidation (C16:2->C14:2), Mitochondrial
   CoA + FAD + H2O + NAD+ + 7,10-Hexadecadienoyl Coenzyme A => acetyl-CoA + FADH2 + H+ + NADH + 5,8-Tetradecadienoyl Coenzyme A  (mitochondria)
   Genes: ACADVL and HADHA and HADHB
   Evidence: PMID 20195903, 20490924, 17143551

393. Fatty Acid Beta Oxidation (C18:2->C18:2Oh), Mitochondrial
   FAD + H2O + linoleoyl-CoA => FADH2 + 3-Hydroxyoctadecadienoyl Coenzyme A  (mitochondria)
   Genes: ACADVL and HADHA
   Evidence: PMID 9510849

394. Transport of 3-Hydroxyoctadecadienoyl Coenzyme A from Mitochondria into Cytosol
   3-Hydroxyoctadecadienoyl Coenzyme A [mitochondria] <=> 3-Hydroxyoctadecadienoyl Coenzyme A [cytosol]
   Genes: DBI
   Evidence: PMID 20511713, 11859412, 16908521, 8001684

395. Fatty Acid Beta Oxidation (C22:5->C22:6), Mitochondrial
   (4Z,7Z,10Z,13Z,16Z)-docosapentaenoyl-CoA + FAD => FADH2 + 2,4,7,10,13,16-Docosahexenoyl Coenzyme A  (mitochondria)
   Genes: ACADVL
   Evidence: PMID 17374501

396. Fatty Acid Beta Oxidation (C22:6->C22:5), Mitochondrial
   H+ + NADPH + 2,4,7,10,13,16-Docosahexenoyl Coenzyme A => NADP+ + 3,7,10,13,16-Docosapentenoyl Coenzyme A  (mitochondria)
   Genes: DECR1
   Evidence: PMID 7818482

397. Isomerization (C22:5), Mitochondrial
   3,7,10,13,16-Docosapentenoyl Coenzyme A => 2,7,10,13,16-Docosapentenoyl Coenzyme A  (mitochondria)
   Genes: ECI1
   Evidence: PMID 15351645

398. Fatty Acid Beta Oxidation (C22:5->C20:4), Mitochondrial
   CoA + H2O + NAD+ + 2,7,10,13,16-Docosapentenoyl Coenzyme A => acetyl-CoA + H+ + NADH + 5,8,11,14-Eicosatetraenoyl Coenzyme A  (mitochondria)
   Genes: HADHA and HADHB
   Evidence: PMID 20195903, 20490924, 17143551

399. Fatty Acid Beta Oxidation (C20:4->C18:4), Mitochondrial
   CoA + FAD + H2O + NAD+ + 5,8,11,14-Eicosatetraenoyl Coenzyme A => acetyl-CoA + FADH2 + H+ + NADH + 3,6,9,12-Octadecatetraenoyl Coenzyme A  (mitochondria)
   Genes: ACADVL and HADHA and HADHB
   Evidence: PMID 20195903, 20490924, 17143551

400. Isomerization of (C18:4), Mitochondrial
   3,6,9,12-Octadecatetraenoyl Coenzyme A => 2,6,9,12-Octadecatetraenoyl Coenzyme A  (mitochondria)
   Genes: ECI1
   Evidence: PMID 15351645

401. Fatty Acid Beta Oxidation (C18:4->C16:3), Mitochondrial
   CoA + H2O + NAD+ + 2,6,9,12-Octadecatetraenoyl Coenzyme A => acetyl-CoA + H+ + NADH + 4,7,10-Hexadecatrienoyl Coenzyme A  (mitochondria)
   Genes: HADHA and HADHB
   Evidence: PMID 20195903, 20490924, 17143551

402. Fatty Acid Beta Oxidation (C22:6->C22:7), Mitochondrial
   (4Z,7Z,10Z,13Z,16Z,19Z)-docosahexaenoyl-CoA + FAD => FADH2 + 2,4,7,10,13,16,19-Docosaheptenoyl Coenzyme A  (mitochondria)
   Genes: ACADVL
   Evidence: PMID 17374501

403. Fatty Acid Beta Oxidation (C22:7->C22:6), Mitochondrial
   H+ + NADPH + 2,4,7,10,13,16,19-Docosaheptenoyl Coenzyme A => NADP+ + 3,7,10,13,16,19-Docosahexenoyl Coenzyme A  (mitochondria)
   Genes: DECR1
   Evidence: PMID 7818482

404. Isomerization (C22:6), Mitochondrial
   3,7,10,13,16,19-Docosahexenoyl Coenzyme A => 2,7,10,13,16,19-Docosahexenoyl Coenzyme A  (mitochondria)
   Genes: ECI1
   Evidence: PMID 15351645

405. Fatty Acid Beta Oxidation (C22:6->C20:5), Mitochondrial
   CoA + H2O + NAD+ + 2,7,10,13,16,19-Docosahexenoyl Coenzyme A => acetyl-CoA + H+ + NADH + 5,8,11,14,17-Eicosapentenoyl Coenzyme A  (mitochondria)
   Genes: ACADVL and HADHA and HADHB
   Evidence: PMID 20195903, 20490924, 17143551

406. Fatty Acid Beta Oxidation (C20:5->C18:5), Mitochondrial
   CoA + FAD + H2O + NAD+ + 5,8,11,14,17-Eicosapentenoyl Coenzyme A => acetyl-CoA + FADH2 + H+ + NADH + 3,6,9,12,15-Octadecapentenoyl Coenzyme A  (mitochondria)
   Genes: ACADVL and HADHA and HADHB
   Evidence: PMID 20195903, 20490924, 17143551

407. Isomerization (C18:5), Mitochondrial
   3,6,9,12,15-Octadecapentenoyl Coenzyme A => 2,6,9,12,15-Octadecapentenoyl Coenzyme A  (mitochondria)
   Genes: ECI1
   Evidence: PMID 15351645

408. Fatty Acid Beta Oxidation (C18:5->C16:4), Mitochondrial
   CoA + H2O + NAD+ + 2,6,9,12,15-Octadecapentenoyl Coenzyme A => acetyl-CoA + H+ + NADH + 4,7,10,13-Hexadecatetraenoyl Coenzyme A  (mitochondria)
   Genes: ACADVL and HADHA and HADHB
   Evidence: PMID 20195903, 20490924, 17143551

409. Hydrolysis of 5, 8, 11, 14, 17-Eicosapentenoylcoa to 5, 8, 11, 14, 17-Eicosapentenoic Acid, EC 3.1.2.2
   H2O + 5,8,11,14,17-Eicosapentenoyl Coenzyme A => CoA + H+ + 5,8,11,14,17-Eicosapentenoic Acid  (mitochondria)
   Genes: ACOT7 or ACOT8 or ACOT13 or ACOT2
   Evidence: PMID 11755680

410. Fatty Acid Beta Oxidation (C24:1->C22:1), Peroxisomal
   (15Z)-tetracosenoyl-CoA + CoA + H2O + NAD+ + O2 => acetyl-CoA + H+ + H2O2 + NADH + 13-Docosenoyl Coenzyme A  (peroxisome)
   Genes: ACAA1 and EHHADH and HSD17B4 and ACOX1
   Evidence: PMID 20626744 Closed in the default model.

411. Fatty Acid Beta Oxidation (C22:1->C20:1), Peroxisomal
   CoA + H2O + NAD+ + O2 + 13-Docosenoyl Coenzyme A => acetyl-CoA + H+ + H2O2 + NADH + 11-Eicosenoyl Coenzyme A  (peroxisome)
   Genes: ACAA1 and EHHADH and HSD17B4 and ACOX1
   Evidence: PMID 20626744

412. Fatty Acid Beta Xoidation (C20:1->C18:1), Peroxisomal
   CoA + H2O + NAD+ + O2 + 11-Eicosenoyl Coenzyme A => acetyl-CoA + H+ + H2O2 + NADH + 9-Octadecenoyl Coenzyme A  (peroxisome)
   Genes: ACAA1 and EHHADH and HSD17B4 and ACOX1
   Evidence: PMID 20626744, 3821403

413. Fatty Acid Beta Xoidation (C18:1->C16:1), Peroxisomal
   CoA + H2O + NAD+ + O2 + 9-Octadecenoyl Coenzyme A => acetyl-CoA + H+ + H2O2 + NADH + 7-Hexadecenoyl Coenzyme A  (peroxisome)
   Genes: ACAA1 and EHHADH and HSD17B4 and ACOX1
   Evidence: PMID 10709653, 11296696, 11330072, 16766224, 3821403

414. Fatty Acid Beta Xoidation (C16:1->C14:1), Peroxisomal
   CoA + H2O + NAD+ + O2 + 7-Hexadecenoyl Coenzyme A => acetyl-CoA + H+ + H2O2 + NADH + 5-Tetradecenoyl Coenzyme A  (peroxisome)
   Genes: ACAA1 and EHHADH and HSD17B4 and ACOX1
   Evidence: PMID 10709653, 11296696, 11330072, 16766224

415. Fatty Acid Beta Xoidation (C14:1->C12:1), Peroxisomal
   CoA + H2O + NAD+ + O2 + 5-Tetradecenoyl Coenzyme A => (3Z)-dodecenoyl-CoA + acetyl-CoA + H+ + H2O2 + NADH  (peroxisome)
   Genes: ACAA1 and EHHADH and HSD17B4 and ACOX1
   Evidence: PMID 10709653, 11296696, 11330072, 16766224

416. Fatty Acid Beta Oxidation (C5->C5Oh), Mitochondrial
   3-methylcrotonyl-CoA + H2O => 3-Hydroxyisovaleryl Coenzyme A  (mitochondria)
   Evidence: PMID 8582058

417. Transport of 3-Hydroxyisovalerylcoa from Mitochondria into the Cytosol
   3-Hydroxyisovaleryl Coenzyme A [mitochondria] <=> 3-Hydroxyisovaleryl Coenzyme A [cytosol]
   Genes: DBI
   Evidence: PMID 20511713, 11859412, 16908521, 8001684

418. Fatty Acid Beta Oxidation Trans (C18:2->C16:2), Mitochondrial
   (6Z,9Z)-octadecadienoyl-CoA + CoA + FAD + H2O + NAD+ => acetyl-CoA + FADH2 + H+ + NADH + Trans7,10-Hexadecadienoyl Coenzyme A  (mitochondria)
   Genes: ACADVL and HADHA and HADHB
   Evidence: PMID 20195903, 20490924, 17143551

419. Fatty Acid Beta Oxidation (C16:2->C16:2Oh), Mitochondrial
   FAD + H2O + Trans7,10-Hexadecadienoyl Coenzyme A => FADH2 + 3-Hydroxy Trans7,10-Hexadecadienoyl Coenzyme A  (mitochondria)
   Genes: ACADVL and HADHA
   Evidence: PMID 21281499

420. Transport of 3-Hydroxy Trans7, 10-Hexadecadienoylcoa from Mitochondria into Cytosol
   3-Hydroxy Trans7,10-Hexadecadienoyl Coenzyme A [mitochondria] <=> 3-Hydroxy Trans7,10-Hexadecadienoyl Coenzyme A [cytosol]
   Genes: DBI
   Evidence: PMID 20511713, 11859412, 16908521, 8001684

421. Fatty Acid Beta Oxidation Trans (C16:2->C14:2), Mitochondrial
   CoA + FAD + H2O + NAD+ + Trans7,10-Hexadecadienoyl Coenzyme A => acetyl-CoA + FADH2 + H+ + NADH + Trans5,8Tetradecadienoyl Coenzyme A  (mitochondria)
   Genes: ACADVL and HADHA and HADHB
   Evidence: PMID 20195903, 20490924, 17143551

422. Fatty Acid Beta Oxidation (C14:2->C14:2Oh), Mitochondrial
   FAD + H2O + Trans5,8Tetradecadienoyl Coenzyme A => FADH2 + 3-Hydroxy Trans5,8Tetradecadienoyl Coenzyme A  (mitochondria)
   Genes: ACADVL and HADHA
   Evidence: PMID 21281499

423. Transport of 3-Hydroxytetradeca Dienoyl Coenzyme A from Mitochondria into Cytosol
   3-Hydroxy Trans5,8Tetradecadienoyl Coenzyme A [mitochondria] <=> 3-Hydroxy Trans5,8Tetradecadienoyl Coenzyme A [cytosol]
   Genes: DBI
   Evidence: PMID 20511713, 11859412, 16908521, 8001684

424. Fatty Acid Beta Oxidation Trans (C14:2->C12:2), Mitochondrial
   CoA + FAD + H2O + NAD+ + Trans5,8Tetradecadienoyl Coenzyme A => acetyl-CoA + FADH2 + H+ + NADH + Trans3,6Dodecadienoyl Coenzyme A  (mitochondria)
   Genes: ACADVL and HADHA and HADHB
   Evidence: PMID 20195903, 20490924, 17143551

425. Isomerization Trans (C12:2), Mitochondrial
   Trans3,6Dodecadienoyl Coenzyme A => Trans2,6Dodecadienoyl Coenzyme A  (mitochondria)
   Genes: ECI1
   Evidence: PMID 15351645

426. Fatty Acid Beta Oxidation Trans (C12:2->C10:1), Mitochondrial
   CoA + H2O + NAD+ + Trans2,6Dodecadienoyl Coenzyme A => acetyl-CoA + H+ + NADH + Trans4Decenoyl Coenzyme A  (mitochondria)
   Genes: ECHS1 and HADH and ACAA2
   Evidence: PMID 20195903, 20490924, 17143551

427. Fatty Acid Beta Oxidation Trans (C10:1->C10:2), Mitochondrial
   FAD + Trans4Decenoyl Coenzyme A => FADH2 + Cis2Trans4Decadienoyl Coenzyme A  (mitochondria)
   Genes: ACADM
   Evidence: PMID 15337167

428. Fatty Acid Beta Oxidation Trans (C10:2->C10:1), Mitochondrial
   H+ + NADPH + Cis2Trans4Decadienoyl Coenzyme A => NADP+ + trans-3-decenoyl-CoA  (mitochondria)
   Genes: DECR1
   Evidence: PMID 7818482

429. Hydrolysis of Trans7, 10-Hexadecadienoylcoa to 7Z, 10Z-Hexadecadienoic Acid, EC 3.1.2.2
   H2O + Trans7,10-Hexadecadienoyl Coenzyme A => CoA + H+ + 7Z,10Z-Hexadecadienoic Acid  (mitochondria)
   Genes: ACOT7 or ACOT8 or ACOT13 or ACOT2
   Evidence: PMID 11755680

430. Transport of Glutaryl Coenzyme A from Mitochondria into Cytosol
   glutaryl-CoA [mitochondria] <=> glutaryl-CoA [cytosol]
   Genes: DBI
   Evidence: PMID 20511713, 11859412, 16908521, 8001684

431. Transport of Isovaleryl Coenzyme A from Mitochondria into Cytosol
   isovaleryl-CoA [mitochondria] => isovaleryl-CoA [cytosol]
   Genes: DBI
   Evidence: PMID 20511713, 11859412, 16908521, 8001684
   MetaNetX MNXR100894

432. Uptake of Vaccenic Acid
   ATP [cytosol] + cis-vaccenic acid [extracellular] + CoA [cytosol] => AMP [cytosol] + PPi [cytosol] + 11-Octadecenoyl Coenzyme A [cytosol]
   Genes: SLC27A5 or SLC27A6 or SLC27A1 or SLC27A2 or SLC27A3 or SLC27A4
   Evidence: PMID 16868315, 17901542, 16357361, 17495600
   MetaNetX MNXR102151 Closed in the default model.

433. Transport of 3-Hydroxy-Octadecenoyl Carnitine into Extra Cellular Space
   3-Hydroxy-Octadecenoyl Carnitine [cytosol] => 3-Hydroxy-Octadecenoyl Carnitine [extracellular]
   Evidence: PMID 19720082 Closed in the default model.

434. Activation of Succinate
   ATP + CoA + succinate => AMP + PPi + succinyl-CoA  (cytosol)
   Evidence: PMID 16103133

435. Transport of Myristoyl Carnitine into Extra Cellular Space
   tetradecenoylcarnitine(5) [cytosol] => tetradecenoylcarnitine(5) [extracellular]
   Evidence: PMID 19720082
   MetaNetX MNXR104751 Closed in the default model.

436. Transport of Tetradecenoyl Carnitine into Extra Cellular Space
   Tetradecenoyl Carnitine [cytosol] => Tetradecenoyl Carnitine [extracellular]
   Evidence: PMID 19720082 Closed in the default model.

437. Acylcoa Hydrolase, Cis, Cis-11, 14-Eicosadienoyl Coenzyme A, EC 3.1.2.2
   (11Z,14Z)-eicosadienoyl-CoA + H2O => CoA + H+ + Cis,Cis-11,14-Eicosadienoic Acid  (cytosol)

438. Acylcoa Hydrolase, Cytosolic, EC 3.1.2.2
   H2O + hexanoyl-CoA => CoA + H+ + Hexanoate (N-C6:0)  (cytosol)
   MetaNetX MNXR99139 Closed in the default model.

439. Hydrolysis of Tetradecadienoyl Coenzyme A to Cis-5, 8-Tetradecadienoic Acid, EC 3.1.2.2
   H2O + Tetradecadienoyl Coenzyme A => CoA + H+ + Cia-5,8, Tetradecadienoic Acid  (cytosol) Closed in the default model.

440. Hydrolysis of Fatty Acyl Coenzyme A (14:1)
   H2O + Tetradecenoyl Coenzyme A (N-C14:1) => (9E)-tetradecenoic acid + CoA + H+  (cytosol)
   Genes: ACOT1 Closed in the default model.

441. Formation of Hexanoic Acid
   H2O + hexanoyl-CoA => CoA + H+ + hexanoic acid  (cytosol)
   Evidence: PMID 8371066 Closed in the default model.

442. Formation of 5-Hydroxy-Hexanoate
   H+ + hexanoic acid + NADPH + O2 => H2O + NADP+ + 5-Hydroxyhexanoic Acid  (cytosol)
   Evidence: PMID 8371066 Closed in the default model.

443. Formation of 7-Hydroxy-Octanoate
   H+ + NADPH + O2 + octanoic acid => H2O + NADP+ + 7-Hydroxy-Octanoate  (cytosol)
   Evidence: PMID 8799296, 2094705 Closed in the default model.

444. Formation of Ethylmalonyl Coa
   butyryl-CoA + CO2 => H+ + Ethylmalonyl Coenzyme A  (cytosol)
   Evidence: PMID 500826, 8283379, 22133302, 8725270 Closed in the default model.

445. Formation of Ethylmalonic Acid
   H2O + Ethylmalonyl Coenzyme A => CoA + H+ + Ethylmalonic Acid  (cytosol)
   Evidence: PMID 500826, 8283379, 22133302, 8725270 Closed in the default model.

446. Formation of Methyl-Succinyl Coa, EC 1.1.1.27
   Ethylmalonyl Coenzyme A => Methyl-Succinyl Coenzyme A  (cytosol)
   Evidence: PMID 8799296, 2094705 Closed in the default model.

447. Formation of Methyl-Succinate
   H2O + Methyl-Succinyl Coenzyme A => CoA + H+ + Methyl-Succinate  (cytosol)
   Evidence: PMID 8799296, 2094705 Closed in the default model.

448. Dehydrogenation of Heptadecanoyl Coa, EC 1.3.8.8
   FAD + heptadecanoyl-CoA => FADH2 + Trans-Delta-2-Heptadecanoyl Coenzyme A  (mitochondria)
   Genes: ACADL

449. Hydrolysis of Heptadecenoyl Coa, EC 3.1.2.2
   H2O + Trans-Delta-2-Heptadecanoyl Coenzyme A => CoA + H+ + Trans-Delta-2-Heptadecanoic Acid  (mitochondria)
   Genes: ACOT7 or ACOT8 or ACOT13 or ACOT2
   Evidence: PMID 11755680

450. Hydrolysis of Trans, Cis, Cis-2, 11, 14-Eicosatrienoyl Coenzyme A to Trans, Cis, Cis-2, 11, 14-Eicosatrienoic Acid, EC 3.1.2.2
   H2O + trans,cis,cis-2,11,14-eicosatrienoyl-CoA => CoA + H+ + Trans,Cis,Cis-2,11,14-Eicosatrienoic Acid  (cytosol)
   Genes: ACOT7 or ACOT13 or ACOT11 or ACOT1
   Evidence: PMID 11755680 Closed in the default model.

451. Electron Transfer Flavoprotein
   FADH2 + Electron Transfer Flavoprotein Oxidized => FAD + Electron Transfer Flavoprotein Reduced  (mitochondria)
   Genes: ETFB and ETFA
   Evidence: PMID 3170610, 7601336
   MetaNetX MNXR97965

452. Electron Transfer Flavoprotein-Ubiquinone Oxidoreductase, EC 1.5.5.1
   ubiquinone + Electron Transfer Flavoprotein Reduced => ubiquinol + Electron Transfer Flavoprotein Oxidized  (mitochondria)
   Genes: ETFDH
   Evidence: PMID 10444348, 12049629
   MetaNetX MNXR97966

453. Peroxisomal Acyl Coenzyme A Thioesterase
   H2O + phytanoyl-CoA => CoA + H+ + Phytanate  (peroxisome)
   Genes: ACOT2
   Evidence: PMID 10944470
   MetaNetX MNXR103328

454. Fatty Acid Activation (C16Br), Peroxisomal
   ATP + CoA + Phytanate => AMP + phytanoyl-CoA + PPi  (peroxisome)
   Genes: SLC27A2
   Evidence: PMID 11591435
   MetaNetX MNXR99186

Boundary reactions, extracellular, both ways: Cis,Cis-11,14-Eicosadienoic Acid.

Subsystem: Fatty acid oxidation